Purine synthesis in Escherichia coli 2735000
Subsystem of AGORA2 Escherichia coli 2735000, a genome-scale metabolic model of Escherichia coli 2735000, version 2.01. It holds 13 reactions and 14 genes.

reaction | equation | compartment | EC | gene rule | PMID
adenylsuccinate lyase | N6-(1,2-Dicarboxyethyl)-AMP <-> AMP + Fumarate | cytosol | 4.3.2.2 | (EC2735000_RS06655 or WP_001765961.1) or (WP_001765961.1 or EC2735000_RS06655) | -
adenylosuccinate lyase | (S)-2-[5-Amino-1-(5-phospho-D-ribosyl)imidazole-4-carboxamido]succinate <-> 5-Amino-1-(5-Phospho-D-ribosyl)imidazole-4-carboxamide + Fumarate | cytosol | 4.3.2.2 | (EC2735000_RS06655 or WP_001765961.1) or (EC2735000_RS06655 or WP_001765961.1) | -
Phosphoribosylaminoimidazolecarboxamide Formyltransferase | 10-Formyltetrahydrofolate + 5-Amino-1-(5-Phospho-D-ribosyl)imidazole-4-carboxamide <-> 5-Formamido-1-(5-phospho-D-ribosyl)imidazole-4-carboxamide + 5,6,7,8-Tetrahydrofolate | cytosol | 2.1.2.3 | 1116008.3.4387_12.peg | -
IMP Cyclohydrolase | H2O + IMP <-> 5-Formamido-1-(5-phospho-D-ribosyl)imidazole-4-carboxamide | cytosol | 2.1.2.3, 3.5.4.10 | 1116008.3.4387_12.peg | -
Glutamine Phosphoribosyldiphosphate Amidotransferase | L-glutamine + H2O + 5-Phospho-alpha-D-ribose 1-diphosphate -> L-glutamate + Diphosphate + 5-Phospho-beta-D-ribosylamine | cytosol | 2.4.2.14 | 1116008.3.2492.peg | -
phosphoribosylglycinamide synthetase | ATP + Glycine + 5-Phospho-beta-D-ribosylamine -> ADP + N1-(5-Phospho-D-ribosyl)glycinamide + H+ + phosphate | cytosol | 6.3.4.13 | 1116008.3.4386.peg | -
phosphoribosylglycinamide formyltransferase, irreversible | 10-Formyltetrahydrofolate + N1-(5-Phospho-D-ribosyl)glycinamide -> N2-Formyl-N1-(5-phospho-D-ribosyl)glycinamide + H+ + 5,6,7,8-Tetrahydrofolate | cytosol | 2.1.2.2 | 1116008.3.2001_4.peg or 1116008.3.2651_3.peg | -
Phosphoribosylformylglycinamidine Synthase | ATP + N2-Formyl-N1-(5-phospho-D-ribosyl)glycinamide + L-glutamine + H2O -> ADP + 2-(Formamido)-N1-(5-phospho-D-ribosyl)acetamidine + L-glutamate + H+ + phosphate | cytosol | 6.3.5.3 | 1116008.3.2713_5_6.peg or 1116008.3.2713_5_6.peg | -
phosphoribosylaminoimidazole synthase | ATP + 2-(Formamido)-N1-(5-phospho-D-ribosyl)acetamidine -> ADP + 5-amino-1-(5-phospho-D-ribosyl)imidazole + 2 H+ + phosphate | cytosol | 6.3.3.1 | 1116008.3.2650_8.peg | -
Phosphoribosylaminoimidazole carboxylase | 5-amino-1-(5-phospho-D-ribosyl)imidazole + ATP + Bicarbonate -> 5-amino-1-(5-phospho-D-ribosyl)imidazole-4-carboxylate + ADP + H+ + phosphate | cytosol | 4.1.1.21 | 1116008.3.508_9.peg | -
phosphoribosylaminoimidazolesuccinocarboxamide synthase | 5-amino-1-(5-phospho-D-ribosyl)imidazole-4-carboxylate + L-aspartate + ATP -> (S)-2-[5-Amino-1-(5-phospho-D-ribosyl)imidazole-4-carboxamido]succinate + ADP + H+ + phosphate | cytosol | 6.3.2.6 | 1116008.3.2624_10.peg | -
GAR transformylase-T | ATP + Formate + N1-(5-Phospho-D-ribosyl)glycinamide -> ADP + N2-Formyl-N1-(5-phospho-D-ribosyl)glycinamide + H+ + phosphate | cytosol | 2.1.2.- | EC2735000_RS10270 or WP_001766072.1 | -
Insosine Kinase | ATP + Inosine -> ADP + H+ + IMP | cytosol | 2.7.1.73 | EC2735000_RS02350 | -